The Consensus Genome-Scale Metabolic Model of Yeast (sys-bio/temp-biomodels): Nicotinate and nicotinamide metabolism
Organism: Saccharomyces cerevisiae S288C
17 reactions and 19 genes.
The model file names no subsystems; reactions are grouped by the subsystem or pathway that their identifiers have in BiGG, VMH, KEGG or MetaCyc, so a group may be only a fragment of its pathway.

1. NAD diphosphatase, EC 3.6.1.22
   H2O + NAD => AMP + 2 H+ + NMN  (peroxisome)
   Genes: NPY1

2. NAD kinase, EC 2.7.1.23, 2.7.1.86
   ATP + NAD => ADP + H+ + NADP(+)  (cytoplasm)
   Genes: YEF1 or UTR1

3. NAD kinase, EC 2.7.1.23, 2.7.1.86
   ATP + NAD => ADP + H+ + NADP(+)  (mitochondrion)
   Genes: YEF1 or UTR1 or POS5

4. NAD nucleosidase nuclear, EC 3.5.1.-
   H2O + NAD => ADP-ribose + H+ + nicotinamide  (nucleus)
   Genes: SIR2 or HST4 or HST1 or HST3 or HST2

5. NAD synthase, EC 6.3.5.1
   ATP + deamido-NAD(+) + H2O + L-glutamine <=> AMP + diphosphate + H+ + L-glutamate + NAD  (nucleus)
   Genes: QNS1

6. NAPRtase, EC 6.3.4.21
   ATP + H+ + nicotinate + PRPP => ADP + diphosphate + nicotinic acid D-ribonucleotide + phosphate  (mitochondrion)
   Genes: NPT1

7. nicotinamide-nucleotide adenylyltransferase, EC 2.7.7.1, 2.7.7.18
   ATP + H+ + NMN => diphosphate + NAD  (nucleus)
   Genes: NMA2 or NMA1

8. nicotinate-nucleotide diphosphorylase (carboxylating), EC 2.4.2.19
   2 H+ + PRPP + quinolinate => CO2 + diphosphate + nicotinic acid D-ribonucleotide  (cytoplasm)
   Genes: BNA6

9. nicotinate-nucleotide adenylyltransferase, EC 2.7.7.1, 2.7.7.18
   ATP + H+ + nicotinic acid D-ribonucleotide => deamido-NAD(+) + diphosphate  (cytoplasm)
   Genes: NMA2 or NMA1

10. NAD synthase, EC 6.3.5.1
   ATP + deamido-NAD(+) + H2O + L-glutamine => AMP + diphosphate + H+ + L-glutamate + NAD  (cytoplasm)
   Genes: QNS1

11. nicotinate-nucleotide diphosphorylase (carboxylating), EC 2.4.2.19
   2 H+ + PRPP + quinolinate => CO2 + diphosphate + nicotinic acid D-ribonucleotide  (mitochondrion)
   Genes: BNA6

12. purine-nucleoside phosphorylase, EC 2.4.2.1, 2.4.2.28, 3.2.2.3
   nicotinamide riboside + phosphate => alpha-D-ribose 1-phosphate(2-) + H+ + nicotinamide  (cytoplasm)
   Genes: PNP1

13. nicotinamidase, EC 3.5.1.19
   H2O + nicotinamide => ammonium + nicotinate  (cytoplasm)
   Genes: PNC1

14. NAPRtase, EC 6.3.4.21
   ATP + H+ + nicotinate + PRPP => ADP + diphosphate + nicotinic acid D-ribonucleotide + phosphate  (cytoplasm)
   Genes: NPT1

15. nicotinamide N-methyltransferase, EC 2.1.1.-
   nicotinamide + S-adenosyl-L-methionine => 1-methylnicotinamide + S-adenosyl-L-homocysteine  (cytoplasm)
   Genes: NNT1

16. ribosylnicotinamide kinase, EC 2.7.1.173, 2.7.1.22
   ATP + nicotinamide riboside => ADP + H+ + NMN  (cytoplasm)
   Genes: NRK1

17. nicotinamide-nucleotide adenylyltransferase, EC 2.7.7.1, 2.7.7.18
   ATP + H+ + NMN => diphosphate + NAD  (cytoplasm)
   Genes: POF1 or NMA1

Genes: NPY1, YEF1, UTR1, POS5, SIR2, HST4, HST1, HST3, HST2, QNS1, NPT1, PNC1, NNT1, POF1, NMA1, NMA2, BNA6, PNP1, NRK1